# Biotin metabolism - Pseudomonas aeruginosa NCGM2.S1
KEGG pathway pnc00780
Organism: Pseudomonas aeruginosa NCGM2.S1 (Prokaryotes > Bacteria > other Gammaproteobacteria > Pseudomonas)
The steps and any description are KEGG's general ones. This genome's genes are matched to them by orthology.
Class: Metabolism > Metabolism of cofactors and vitamins

Biotin (vitamin H or vitamin B7) is the essential cofactor of biotin-dependent carboxylases, such as pyruvate carboxylase and acetyl-CoA carboxylase. Mammals cannot synthesize biotin, while in bacteria, fungi, and plants it is synthesized from pimelate thioester through different pathways. In E. coli and many organisms, pimelate thioester is derived from malonyl-ACP. The pathway starts with the methylation to malonyl-ACP methyl ester, followed by the fatty acid chain elongation cycle to form pimeloyl-ACP methyl ester, which is then demethylated to form pimeloyl-ACP. Pimeloyl-ACP is converted to biotin through the final four steps in the biotin bicyclic ring assembly, which are conserved among biotin-producing organisms. In B. subtilis, biotin is derived from pimeloyl-ACP formed by oxidative cleavage of long-chain acyl-ACPs. Some bacteria synthesize biotin from pimeloyl-CoA derived from pimelate. Biotin is covalently attached to biotin-dependent carboxylase by biotin protein ligase, also known as holocarboxylase synthase in mammals, to form an active holocarboxylase. After degradation of the biotinylated carboxylase into biocytin, it is further degraded by biotinidase to release free biotin, which is recycled in holocarboxylase synthesis. Biotin is catabolized by beta-oxidation of the valeric acid side chain or oxidation of sulfur in the heterocyclic ring.

Pimeloyl-ACP biosynthesis, BioC-BioH pathway, malonyl-ACP => pimeloyl-ACP (module M00572, complete in this genome)
1. Malonyl-[acyl-carrier protein] => Malonyl-[acp] methyl ester. S-Adenosyl-L-methionine + Malonyl-[acyl-carrier protein] <=> S-Adenosyl-L-homocysteine + Malonyl-[acp] methyl ester (R09543, EC 2.1.1.197). Catalysed by malonyl-CoA O-methyltransferase: bioC (NCGM2_5694).
2. Malonyl-[acp] methyl ester => 3-Ketoglutaryl-[acp] methyl ester. Malonyl-[acp] methyl ester + Malonyl-[acyl-carrier protein] <=> 3-Ketoglutaryl-[acp] methyl ester + CO2 + Acyl-carrier protein (R10115, EC 2.3.1.179, 2.3.1.41). Catalysed by 3-oxoacyl-[acyl-carrier-protein] synthase I: NCGM2_0103, fabB (NCGM2_2500); 3-oxoacyl-[acyl-carrier-protein] synthase II: fabF2 (NCGM2_2266), fabF1 (NCGM2_4077).
3. 3-Ketoglutaryl-[acp] methyl ester => 3-Hydroxyglutaryl-[acp] methyl ester. 3-Ketoglutaryl-[acp] methyl ester + NADPH + H+ <=> 3-Hydroxyglutaryl-[acp] methyl ester + NADP+ (R10116, EC 1.1.1.100). Catalysed by 3-oxoacyl-[acyl-carrier protein] reductase: fabG (NCGM2_0190), fabG (NCGM2_0746), fabG (NCGM2_1214), NCGM2_2355, fabG (NCGM2_4080), fabG (NCGM2_5290), fabG (NCGM2_6304).
4. 3-Hydroxyglutaryl-[acp] methyl ester => Enoylglutaryl-[acp] methyl ester. 3-Hydroxyglutaryl-[acp] methyl ester <=> Enoylglutaryl-[acp] methyl ester + H2O (R10117, EC 4.2.1.59). Catalysed by 3-hydroxyacyl-[acyl-carrier-protein] dehydratase: fabZ (NCGM2_4776).
5. Enoylglutaryl-[acp] methyl ester => Glutaryl-[acp] methyl ester. Enoylglutaryl-[acp] methyl ester + NADPH + H+ <=> Glutaryl-[acp] methyl ester + NADP+ (R10118, EC 1.3.1.10). Catalysed by enoyl-[acyl-carrier protein] reductase I: fabI (NCGM2_2718).
6. Glutaryl-[acp] methyl ester => 3-Ketopimeloyl-[acp] methyl ester. Glutaryl-[acp] methyl ester + Malonyl-[acyl-carrier protein] <=> 3-Ketopimeloyl-[acp] methyl ester + CO2 + Acyl-carrier protein (R10119, EC 2.3.1.179, 2.3.1.41). Catalysed by 3-oxoacyl-[acyl-carrier-protein] synthase I: NCGM2_0103, fabB; 3-oxoacyl-[acyl-carrier-protein] synthase II: fabF2, fabF1.
7. 3-Ketopimeloyl-[acp] methyl ester => 3-Hydroxypimeloyl-[acp] methyl ester. 3-Ketopimeloyl-[acp] methyl ester + NADPH + H+ <=> 3-Hydroxypimeloyl-[acp] methyl ester + NADP+ (R10120, EC 1.1.1.100). Catalysed by 3-oxoacyl-[acyl-carrier protein] reductase: fabG, NCGM2_2355.
8. 3-Hydroxypimeloyl-[acp] methyl ester => Enoylpimeloyl-[acp] methyl ester. 3-Hydroxypimeloyl-[acp] methyl ester <=> Enoylpimeloyl-[acp] methyl ester + H2O (R10121, EC 4.2.1.59). Catalysed by 3-hydroxyacyl-[acyl-carrier-protein] dehydratase: fabZ.
9. Enoylpimeloyl-[acp] methyl ester => Pimeloyl-[acyl-carrier protein] methyl ester. Enoylpimeloyl-[acp] methyl ester + NADPH + H+ <=> Pimeloyl-[acyl-carrier protein] methyl ester + NADP+ (R10122, EC 1.3.1.10). Catalysed by enoyl-[acyl-carrier protein] reductase I: fabI.
10. Pimeloyl-[acyl-carrier protein] methyl ester => Pimeloyl-[acyl-carrier protein]. Pimeloyl-[acyl-carrier protein] methyl ester + H2O <=> Pimeloyl-[acyl-carrier protein] + Methanol (R09725, EC 3.1.1.85). Catalysed by pimeloyl-[acyl-carrier protein] methyl ester esterase: bioH (NCGM2_5695).

Biotin biosynthesis, pimeloyl-ACP/CoA => biotin (module M00123, complete in this genome)
1. Pimeloyl-[acyl-carrier protein] => 8-Amino-7-oxononanoate. Pimeloyl-[acyl-carrier protein] + L-Alanine <=> 8-Amino-7-oxononanoate + Acyl-carrier protein + CO2 (R10124, EC 2.3.1.47). Catalysed by 8-amino-7-oxononanoate synthase: bioF (NCGM2_5696).
2. New starting compound: Pimeloyl-CoA => 8-Amino-7-oxononanoate. Pimeloyl-CoA + L-Alanine <=> 8-Amino-7-oxononanoate + CoA + CO2 (R03210, EC 2.3.1.47). Catalysed by 8-amino-7-oxononanoate synthase: bioF.
3. 8-Amino-7-oxononanoate => 7,8-Diaminononanoate. S-Adenosyl-L-methionine + 8-Amino-7-oxononanoate <=> S-Adenosyl-4-methylthio-2-oxobutanoate + 7,8-Diaminononanoate (R03231, EC 2.6.1.62). Catalysed by adenosylmethionine---8-amino-7-oxononanoate aminotransferase: bioA (NCGM2_5778).
4. 7,8-Diaminononanoate => Dethiobiotin. ATP + 7,8-Diaminononanoate + CO2 <=> ADP + Orthophosphate + Dethiobiotin (R03182, EC 6.3.3.3). Catalysed by dethiobiotin synthetase: bioD (NCGM2_5693).
5. Dethiobiotin => Biotin. Dethiobiotin + Sulfur donor + 2 S-Adenosyl-L-methionine + 2 e- + 2 H+ <=> Biotin + 2 L-Methionine + 2 5'-Deoxyadenosine (R01078, EC 2.8.1.6). Catalysed by biotin synthase: bioB (NCGM2_5697).

Further reactions
  8-Amino-7-(carboxyamino)nonanoate => Dethiobiotin. 8-Amino-7-(carboxyamino)nonanoate + ATP <=> Dethiobiotin + ADP + Orthophosphate (R12934, EC 6.3.3.3). Catalysed by dethiobiotin synthetase: bioD.
  Biotin => Biotinyl-5'-AMP. ATP + Biotin <=> Diphosphate + Biotinyl-5'-AMP (R01074, EC 6.3.4.15). Catalysed by BirA family transcriptional regulator, biotin operon repressor / biotin---[acetyl-CoA-carboxylase] ligase: birA (NCGM2_5529).
  Biotinyl-5'-AMP => Holo-[carboxylase]. Biotinyl-5'-AMP + Apo-[carboxylase] <=> AMP + Holo-[carboxylase] (R05145, EC 6.3.4.15). Catalysed by BirA family transcriptional regulator, biotin operon repressor / biotin---[acetyl-CoA-carboxylase] ligase: birA.

Modules complete in this genome
  Biotin biosynthesis, pimeloyl-ACP/CoA => biotin (M00123)
  Pimeloyl-ACP biosynthesis, BioC-BioH pathway, malonyl-ACP => pimeloyl-ACP (M00572)
